A KEGG organism pathway
Organism: Helicobacter pylori oki422 (Prokaryotes > Bacteria > Campylobacterota > Helicobacter)
Projected from a reference pathway through KEGG orthologs, so not all of it need apply to this organism.

[Reactions]
* beta-Alanine => Pantothenate. ATP + (R)-Pantoate + beta-Alanine <=> AMP + Diphosphate + Pantothenate (R02473, EC 6.3.2.1). Catalysed by pantoate--beta-alanine ligase: HPOKI422_00030.
* L-Aspartate => beta-Alanine. L-Aspartate <=> beta-Alanine + CO2 (R00489, EC 4.1.1.11). Catalysed by aspartate 1-decarboxylase: HPOKI422_00205.

The pathway described above: beta-Alanine metabolism - Helicobacter pylori oki422
KEGG pathway hpyf00410
Class: Metabolism > Metabolism of other amino acids
